AGORA2 Escherichia coli KTE69: Glutamate metabolism
Organism: Escherichia coli KTE69
13 reactions and 22 genes.

- D-Glutamate <=> 5-Oxo-D-proline + H2O in the cytosol. D-Glutamate hydro-lyase (cyclizing), encoded by A1UA_RS09570.
- D-Glutamate <=> L-glutamate in the cytosol. glutamate racemase (EC 5.1.1.3), encoded by 1182676.3.4826.peg.
- 4-Aminobutanoate + 2-Oxoglutarate <=> L-glutamate + Succinic semialdehyde in the cytosol. 4-aminobutyrate transaminase (EC 2.6.1.19), encoded by A1UA_RS09415 or A1UA_RS14160.
- 2-Oxoglutarate + L-alanine <=> L-glutamate + Pyruvate in the cytosol. L-Alanine Transaminase (EC 2.6.1.2), encoded by 1182676.3.2924.peg.
- ATP + L-glutamate + H+ <=> ADP + L-Glutamyl 1-phosphate in the cytosol. ATP:L-glutamate 1-phosphotransferase, encoded by WP_000111269.1 or A1UA_RS08105.
- ATP + L-glutamate + Ammonium => ADP + L-glutamine + H+ + phosphate in the cytosol. Glutamine Synthetase (EC 6.3.1.2), encoded by 1182676.3.4723_18.peg.
- L-glutamine + H2O => L-glutamate + Ammonium in the cytosol. glutaminase (EC 1.4.1.13, 1.4.7.1, 3.5.1.2, 3.5.1.38, 4.3.3.6, 6.3.4.2, 6.3.5.2, 6.3.5.4, 6.3.5.5), encoded by 1182676.3.2074.peg or 1182676.3.783.peg.
- L-glutamate + H+ => 4-Aminobutanoate + CO2 in the cytosol. Glutamate Decarboxylase (EC 4.1.1.15), encoded by (A1UA_RS04635 or A1UA_RS14825) or (WP_001295380.1 or WP_000978648.1).
- L-glutamate + H2O + NADP+ <=> 2-Oxoglutarate + H+ + NADPH + Ammonium in the cytosol. glutamate dehydrogenase (NADP) (EC 1.4.1.4), encoded by 1182676.3.1778_8.peg.
- 2 L-glutamate + NADP+ <=> 2-Oxoglutarate + L-glutamine + H+ + NADPH in the cytosol. L-Glutamate:NADP+ oxidoreductase (transaminating) (EC 1.4.1.13), encoded by A1UA_RS06185 and (A1UA_RS09510 or A1UA_RS06180).
- 2-Oxoglutarate + L-glutamine + H+ + NADH => 2 L-glutamate + NAD+ in the cytosol. glutamate synthase (NADH2) (EC 1.4.1.13), encoded by 1182676.3.3090_2.peg or 1182676.3.3991_1.peg or 1182676.3.3992_2.peg.
- 1-Pyrroline-5-carboxylate + 2 H2O + NAD+ => L-glutamate + H+ + NADH in the cytosol. 1-pyrroline-5-carboxylate dehydrogenase (EC 1.5.1.12), encoded by A1UA_RS12520.
- L-Glutamate 5-semialdehyde + H2O + NAD+ => L-glutamate + 2 H+ + NADH in the cytosol. 1-pyrroline-5-carboxylate dehydrogenase (EC 1.5.1.12), encoded by A1UA_RS12520.